One subsystem of Path2Models BMID000000141360, a genome-scale metabolic model of Flavobacterium columnare (strain ATCC 49512 / CIP 103533 / TG 44/87): 29 reactions and 30 genes.
The model assigns no subsystems; reactions are grouped by the KEGG pathway of their KEGG reaction, so a group may be only a fragment of its pathway. Arrows are two-way because the pipeline did not curate directions.

reaction | equation | compartment | EC | gene rule | PMID
L-serine hydro-lyase (adding homocysteine; L-cystathionine-forming) | H2O + L-cystathionine dizwitterion <-> homocysteine zwitterion + L-serine | intracellular | 4.2.1.22 | FCOL_00990 or FCOL_10485 or MetaCyc_GHZN_202_MONOMER or MetaCyc_GHZN_2135_MONOMER | -
5-Methyltetrahydrofolate:L-homocysteine S-methyltransferase | L-methionine zwitterion + (6S)-5,6,7,8-tetrahydrofolate <-> homocysteine zwitterion + 5-methyltetrahydrofolate(2-) | intracellular | 2.1.1.13, 2.1.1.14 | FCOL_03960 or FCOL_03965 or MetaCyc_GHZN_808_MONOMER | -
L-cystathionine L-homocysteine-lyase (deaminating; pyruvate-forming) | H2O + L-cystathionine dizwitterion <-> homocysteine zwitterion + NH4(+) + pyruvate | intracellular | 4.4.1.8 | FCOL_13125 or MetaCyc_GHZN_2652_MONOMER | -
S-Adenosyl-L-homocysteine hydrolase | S-adenosyl-L-homocysteine + H2O <-> homocysteine zwitterion + adenosine | intracellular | 3.3.1.1 | FCOL_13495 or MetaCyc_GHZN_2726_MONOMER | -
S-Adenosyl-L-methionine:L-homocysteine S-methyltransferase | H(+) + S-adenosyl-L-homocysteine + L-methionine zwitterion <-> homocysteine zwitterion + S-adenosyl-L-methionine | intracellular | 2.1.1.-, 2.1.1.10 | FCOL_03960 or FCOL_03965 or MetaCyc_GHZN_809_MONOMER | -
ATP:L-methionine S-adenosyltransferase | H2O + ATP + L-methionine zwitterion <-> diphosphate(3-) + S-adenosyl-L-methionine + phosphate | intracellular | 2.5.1.6 | FCOL_04055 or MetaCyc_GHZN_821_MONOMER | -
S-Adenosyl-L-methionine:DNA (cytosine-5-)-methyltransferase | H(+) + a DNA 5-methylcytosine + S-adenosyl-L-homocysteine <-> DNA-Cytosines + S-adenosyl-L-methionine | intracellular | 2.1.1.37 | FCOL_05440 or FCOL_07565 or FCOL_07650 or MetaCyc_GHZN_1547_MONOMER | -
Trimethylaminoacetate:L-homosysteine S-methyltransferase | homocysteine zwitterion + betaine <-> N,N-dimethylglycine zwitterion + L-methionine zwitterion | intracellular | 2.1.1.5 | FCOL_03960 or FCOL_03965 | -
5-Methyltetrahydropteroyltri-L-glutamate:L-homocysteine S-methyltransferase | homocysteine zwitterion + 5-methyltetrahydropteroyltri-L-glutamate(4-) <-> tetrahydropteroyltri-L-glutamate(4-) + L-methionine zwitterion | intracellular | 2.1.1.14 | FCOL_03960 or FCOL_03965 or MetaCyc_GHZN_808_MONOMER | -
S-(5-deoxy-D-ribos-5-yl)-L-homocysteine homocysteine-lyase [(4S)-4,5-dihydroxypentan-2,3-dione-forming] | homocysteine zwitterion + (S)-4,5-dihydroxypentane-2,3-dione <-> S-(5-deoxy-D-ribos-5-yl)-L-homocysteine zwitterion | intracellular | 4.4.1.21 | - | -
S-Adenosyl-L-homocysteine homocysteinylribohydrolase | adenine + S-(5-deoxy-D-ribos-5-yl)-L-homocysteine zwitterion <-> S-adenosyl-L-homocysteine + H2O | intracellular | 3.2.2.9 | - | -
O-acetyl-L-homoserine:hydrogen sulfide S-(3-amino-3-carboxypropyl)transferase | O-acetyl-L-homoserine zwitterion + hydrogen sulfide <-> homocysteine zwitterion + acetate | intracellular | 2.5.1.49, 4.2.99.10, 4.2.99.8 | MetaCyc_GHZN_808_MONOMER | -
O-Acetyl-L-homoserine succinate-lyase (adding cysteine) | H(+) + acetate + L-cystathionine dizwitterion <-> L-cysteine zwitterion + O-acetyl-L-homoserine zwitterion | intracellular | 2.5.1.48, 2.5.1.49, 4.2.99.9 | MetaCyc_GHZN_820_MONOMER | -
Acetyl-CoA:L-homoserine O-acetyltransferase | CoA + O-acetyl-L-homoserine zwitterion <-> acetyl-CoA(4-) + L-homoserine zwitterion | intracellular | 2.3.1.31 | MetaCyc_GHZN_811_MONOMER | -
L-Homoserine:NAD+ oxidoreductase | H(+) + NADH(2-) + L-aspartate 4-semialdehyde <-> L-homoserine zwitterion + NAD(+) | intracellular | 1.1.1.3 | FCOL_03970 | -
L-homoserine:NADP+ oxidoreductase | H(+) + L-aspartate 4-semialdehyde + NADPH <-> L-homoserine zwitterion + NADP(+) | intracellular | 1.1.1.3 | FCOL_03970 or MetaCyc_GHZN_810_MONOMER | -
L-Aspartate-4-semialdehyde:NADP+ oxidoreductase (phosphorylating) | H(+) + 4-phosphonato-L-aspartic acid(2-) + NADPH <-> L-aspartate 4-semialdehyde + NADP(+) + phosphate | intracellular | 1.2.1.11 | FCOL_01265 or MetaCyc_GHZN_260_MONOMER | -
L-Cysteine hydrogen-sulfide-lyase (deaminating; pyruvate-forming) | H2O + L-cysteine zwitterion <-> H(+) + NH4(+) + pyruvate + hydrogen sulfide | intracellular | 4.1.99.1, 4.4.1.1, 4.4.1.8 | FCOL_13125 | -
L-Cystine L-Cysteine-lyase (deaminating) | H2O + L-cystine zwitterion <-> NH4(+) + pyruvate + 3-disulfanyl-L-alanine zwitterion | intracellular | 4.4.1.1, 4.4.1.8 | FCOL_13125 | -
L-cystathionine cysteine-lyase (deaminating; 2-oxobutanoate-forming) | H2O + L-cystathionine dizwitterion <-> NH4(+) + 2-oxobutanoate + L-cysteine zwitterion | intracellular | 4.4.1.1 | MetaCyc_GHZN_2135_MONOMER | -
O-Succinyl-L-homoserine succinate-lyase (deaminating; 2-oxobutanoate-forming) | H(+) + H2O + O-succinyl-L-homoserinate(1-) <-> 2 H(+) + NH4(+) + 2-oxobutanoate + succinate(2-) | intracellular | 2.5.1.48, 4.2.99.9 | MetaCyc_GHZN_820_MONOMER | -
O-Succinyl-L-homoserine succinate-lyase (adding cysteine) | H(+) + succinate(2-) + L-cystathionine dizwitterion <-> L-cysteine zwitterion + O-succinyl-L-homoserinate(1-) | intracellular | 2.5.1.48, 4.2.99.9 | MetaCyc_GHZN_820_MONOMER | -
L-cysteine:2-oxoglutarate aminotransferase | 2-oxoglutarate + L-cysteine zwitterion <-> 3-mercaptopyruvate + glutamate(1-) | intracellular | 2.6.1.1 | FCOL_01510 or FCOL_03085 | -
L-Cysteine:2-oxoglutarate aminotransferase | 2-oxoglutarate + L-cysteine zwitterion <-> 3-mercaptopyruvate + L-glutamate | intracellular | 2.6.1.1, 2.6.1.3 | FCOL_01510 or FCOL_03085 | -
L-cysteate:2-oxoglutarate aminotransferase | 2-oxoglutarate + L-cysteate(1-) <-> 3-sulfonatopyruvate(2-) + L-glutamate | intracellular | 2.6.1.1 | FCOL_01510 or FCOL_03085 or MetaCyc_GHZN_309_MONOMER | -
3-sulfino-L-alanine:2-oxoglutarate aminotransferase | 2-oxoglutarate + 3-sulfino-L-alanine <-> 3-sulfinyl-pyruvate + L-glutamate | intracellular | 2.6.1.-, 2.6.1.1 | FCOL_01510 or FCOL_03085 | -
L-Serine hydro-lyase | 2-aminoacrylic acid + H2O <-> L-serine | intracellular | 4.3.1.17 | FCOL_00960 | -
ATP:L-aspartate 4-phosphotransferase | ATP + L-aspartate(1-) <-> 4-phosphonato-L-aspartic acid(2-) + ADP | intracellular | 2.7.2.4 | FCOL_03970 or FCOL_04335 or MetaCyc_GHZN_810_MONOMER or MetaCyc_GHZN_877_MONOMER | -
5-Methylthio-5-deoxy-D-ribose-1-phosphate ketol-isomerase | S-methyl-5-thio-alpha-D-ribose 1-phosphate(2-) <-> S-methyl-5-thio-D-ribulose 1-phosphate(2-) | intracellular | 5.3.1.23 | - | -

Subsystem: Cysteine and methionine metabolism